Cyanoamino acid metabolism - Escherichia coli O104:H4 2011C-3493 (EAEC)
KEGG pathway esl00460
Organism: Escherichia coli O104:H4 2011C-3493 (EAEC) (Prokaryotes > Bacteria > Enterobacteria > Escherichia)
Projected from a reference pathway through KEGG orthologs, so not all of it need apply to this organism.
Class: Metabolism > Metabolism of other amino acids

## Reactions
* L-Aspartate => L-Asparagine. ATP + L-Aspartate + Ammonia <=> AMP + Diphosphate + L-Asparagine (R00483, EC 6.3.1.1). Catalysed by aspartate--ammonia ligase: O3K_25100.
* L-Asparagine => L-Aspartate. L-Asparagine + H2O <=> L-Aspartate + Ammonia (R00485, EC 3.5.1.1). Catalysed by L-asparaginase: ansB (O3K_04665), ansA (O3K_11125); L-asparaginase / beta-aspartyl-peptidase: O3K_17205.
* 3-Cyano-L-alanine => gamma-Glutamyl-beta-cyanoalanine. 3-Cyano-L-alanine + L-Glutamate <=> gamma-Glutamyl-beta-cyanoalanine + H2O (R03970, EC 2.3.2.2). Catalysed by gamma-glutamyltranspeptidase / glutathione hydrolase: ggt (O3K_01830).
* 3-Aminopropiononitrile => gamma-Glutamyl-beta-aminopropiononitrile. 3-Aminopropiononitrile + L-Glutamate <=> gamma-Glutamyl-beta-aminopropiononitrile + H2O (R03971, EC 2.3.2.2). Catalysed by gamma-glutamyltranspeptidase / glutathione hydrolase: ggt.
* Dhurrin => (S)-4-Hydroxymandelonitrile. Dhurrin + H2O <=> (S)-4-Hydroxymandelonitrile + beta-D-Glucose (R10035, EC 3.2.1.21). Catalysed by beta-glucosidase: O3K_08785.
* Glycine <=> L-Serine. 5,10-Methylenetetrahydrofolate + Glycine + H2O <=> Tetrahydrofolate + L-Serine (R00945, EC 2.1.2.1). Catalysed by glycine hydroxymethyltransferase: glyA (O3K_06660).
* Prunasin => Mandelonitrile. Prunasin + H2O <=> Mandelonitrile + D-Glucose (R02558, EC 3.2.1.21). Catalysed by beta-glucosidase: O3K_08785.
* Amygdalin => Prunasin. Prunasin + D-Glucose <=> Amygdalin + H2O (R02985, EC 3.2.1.21). Catalysed by beta-glucosidase: O3K_08785.
* Lotaustralin => (2R)-2-Hydroxy-2-methylbutanenitrile. Lotaustralin + H2O <=> (2R)-2-Hydroxy-2-methylbutanenitrile + beta-D-Glucose (R10039, EC 3.2.1.21). Catalysed by beta-glucosidase: O3K_08785.
* Linamarin => Acetone cyanohydrin. Linamarin + H2O <=> Acetone cyanohydrin + beta-D-Glucose (R10040, EC 3.2.1.21). Catalysed by beta-glucosidase: O3K_08785.

## Compounds on the reference map, across all species
Ammonia; Glycine; L-Aspartate; L-Serine; L-Phenylalanine; L-Tyrosine; L-Cysteine; L-Asparagine; L-Valine; Glutamate; L-Isoleucine; Formamide; Mandelonitrile; Prunasin; Hydrogen cyanide; Alanine; Linamarin; 3-Cyano-L-alanine; Acetone cyanohydrin; N-Hydroxy-L-tyrosine; (E)-2-Methylpropanal oxime; (S)-4-Hydroxymandelonitrile; (E)-4-Hydroxyphenylacetaldoxime; Dhurrin; 3-Aminopropiononitrile; gamma-Glutamyl-beta-cyanoalanine; alpha-Aminopropiononitrile; gamma-Amino-gamma-cyanobutanoate; gamma-Glutamyl-beta-aminopropiononitrile; Amygdalin; Lotaustralin; N,N-Dihydroxy-L-tyrosine; Phenylacetonitrile; (Z)-Phenylacetaldehyde oxime; (2R)-2-Hydroxy-2-methylbutanenitrile; (E)-2-Methylbutanal oxime; N-Hydroxy-L-phenylalanine; (E)-Phenylacetaldoxime; N,N-Dihydroxy-L-phenylalanine; N-Hydroxy-L-isoleucine; N,N-Dihydroxy-L-isoleucine; (Z)-2-Methylbutanal oxime; N-Hydroxy-L-valine; N,N-Dihydroxy-L-valine; (Z)-2-Methylpropanal oxime

## Related pathways
* Alanine, aspartate and glutamate metabolism; Glycine, serine and threonine metabolism; Cysteine and methionine metabolism; Valine, leucine and isoleucine biosynthesis; Tyrosine metabolism; Phenylalanine metabolism; beta-Alanine metabolism; Selenocompound metabolism; D-Amino acid metabolism; Glutathione metabolism; Nitrogen metabolism
